One subsystem of Model Exported from COBRA Toolbox (emilpaulitz/PCM), a genome-scale metabolic model of an organism or community that the file does not name: 9 reactions and 6 genes.

reaction | equation | compartment | EC | gene rule | PMID
rxn07456 | 2 Adenosine 5-triphosphate + Bicarbonate + Ammonia + 5.90822 prot_G00340 -> 2 Adenosine 5-diphosphate + Orthophosphate + 2 H+, proton + Carbamoyl phosphate | chloroplast | 6.3.5.5 | ATIshikawa_1G36730 | -
2-(Nomega-L-arginino)succinate arginine-lyase (fumarate-forming) (reversible) | L-Arginine + 2 H+, proton + Fumarate + 0.00456598 prot_G01221 -> N-(L-Arginino)succinate | chloroplast | 4.3.2.1 | ATIshikawa_5G19110 | -
2-(Nomega-L-arginino)succinate arginine-lyase (fumarate-forming) | N-(L-Arginino)succinate + 0.00456598 prot_G01221 -> L-Arginine + 2 H+, proton + Fumarate | chloroplast | 4.3.2.1 | ATIshikawa_5G19110 | -
L-arginine amidinohydrolase | H2O, water + L-Arginine + 0.00931979 prot_Q9ZPF5 -> L-Ornithine + Urea | chloroplast | 3.5.3.1 | At4g08870 | -
L-arginine amidinohydrolase (reversible) | L-Ornithine + Urea + 0.00931979 prot_Q9ZPF5 -> H2O, water + L-Arginine | chloroplast | 3.5.3.1 | At4g08870 | -
Carbamoyl-phosphate:L-ornithine carbamoyltransferase | L-Ornithine + Carbamoyl phosphate + 0.0126741 prot_G00318 -> Orthophosphate + L-Citrulline | chloroplast | 2.1.3.3 | ATIshikawa_1G67580 | -
Carbamoyl-phosphate:L-ornithine carbamoyltransferase (reversible) | Orthophosphate + L-Citrulline + 0.105617 prot_G00318 -> L-Ornithine + Carbamoyl phosphate | chloroplast | 2.1.3.3 | ATIshikawa_1G67580 | -
L-Citrulline:L-aspartate ligase (AMP-forming) | Adenosine 5-triphosphate + Aspartate + L-Citrulline + 0.722911 prot_G00932 -> Adenosine 5-monophosphate + Diphosphate, Pyrophosphate + N-(L-Arginino)succinate | chloroplast | 6.3.4.5 | ATIshikawa_4G32320 | -
rxn07456 | 2 Adenosine 5-triphosphate + Bicarbonate + Ammonia + 2.31694 prot_G00783 -> 2 Adenosine 5-diphosphate + Orthophosphate + 2 H+, proton + Carbamoyl phosphate | chloroplast | 6.3.5.5 | ATIshikawa_3G36680 | -

Subsystem: MetaCyc:urea cycle